Photorhabdus luminescens subsp. laumondii TTO1 (ModelSEED/ProjectNotebooks): Arginine and proline metabolism
Organism: Photorhabdus laumondii subsp. laumondii TTO1
28 reactions and 26 genes.
The model file names no subsystems; reactions are grouped by the subsystem or pathway that their identifiers have in BiGG, VMH, KEGG or MetaCyc, so a group may be only a fragment of its pathway.

1. N2-Acetyl-L-ornithine:2-oxoglutarate aminotransferase (rxn01637), EC 2.6.1.11
   2-Oxoglutarate + N-Acetylornithine <-> 2-Acetamido-5-oxopentanoate + L-Glutamate  (cytosol)
   Genes: peg_371 or peg_450 or peg_2966

2. ATP:L-glutamate 5-phosphotransferase (rxn00179), EC 2.7.2.11
   H+ + ATP + L-Glutamate <-> L-Glutamyl 5-phosphate + ADP  (cytosol)
   Genes: peg_1178

3. L-Glutamate-5-semialdehyde:NADP+ 5-oxidoreductase (phosphorylationg) (rxn02373), EC 1.2.1.41
   L-Glutamyl 5-phosphate + NADPH -> L-Glutamate5-semialdehyde + NADP + Phosphate  (cytosol)
   Genes: peg_1179

4. L-glutamate 5-semialdehyde dehydratase (spontaneous) (rxn02374)
   L-Glutamate5-semialdehyde -> H+ + 1-Pyrroline-5-carboxylate + H2O  (cytosol)
   Genes: none (spontaneous)

5. L-Proline:NADP+ 5-oxidoreductase (rxn00931), EC 1.5.1.2
   L-Proline + NADP <-> H+ + NADPH + 1-Pyrroline-5-carboxylate  (cytosol)
   Genes: peg_1115

6. L-Proline:NAD+ 5-oxidoreductase (rxn00929), EC 1.5.1.2
   L-Proline + NAD <-> H+ + NADH + 1-Pyrroline-5-carboxylate  (cytosol)
   Genes: peg_1115

7. Proline dehydrogenase (rxn09188), EC 1.5.99.8
   L-Proline + FAD <-> FADH2 + 1-Pyrroline-5-carboxylate  (cytosol)
   Genes: peg_1848

8. L-Glutamate 5-semialdehyde:NAD+ oxidoreductase (rxn00183), EC 1.2.1.88, 1.5.1.12
   L-Glutamate5-semialdehyde + H2O + NAD <-> 2 H+ + NADH + L-Glutamate  (cytosol)
   Genes: peg_1848

9. Acetyl-CoA:L-glutamate N-acetyltransferase (rxn00192), EC 2.3.1.1
   Acetyl-CoA + L-Glutamate -> H+ + N-Acetyl-L-glutamate + CoA  (cytosol)
   Genes: peg_613

10. ATP:N-acetyl-L-glutamate 5-phosphotransferase (rxn01917), EC 2.7.2.8
   H+ + N-Acetyl-L-glutamate + ATP <-> ADP + n-acetylglutamyl-phosphate  (cytosol)
   Genes: peg_4528

11. N-Acetyl-L-glutamate-5-semialdehyde:NADP+ 5-oxidoreductase (rxn02465), EC 1.2.1.38
   NADPH + n-acetylglutamyl-phosphate -> 2-Acetamido-5-oxopentanoate + NADP + Phosphate  (cytosol)
   Genes: peg_4529

12. N-succinyl-L-glutamate amidohydrolase (rxn00291), EC 3.5.1.96
   H2O + N-Succinyl-L-glutamate <-> L-Glutamate + Succinate  (cytosol)
   Genes: peg_2962

13. 4-aminobutanal:NAD+ 1-oxidoreductase (rxn01851), EC 1.2.1.-, 1.2.1.19, 1.2.1.3
   4-Aminobutanal + H2O + NAD <-> 2 H+ + GABA + NADH  (cytosol)
   Genes: peg_135 or peg_2219

14. 4-Aminobutyraldehyde:NAD+ oxidoreductase (rxn01459), EC 1.2.1.3
   4-Aminobutanal + H2O + NADP <-> 2 H+ + GABA + NADPH  (cytosol)
   Genes: peg_135

15. N-succinyl-L-glutamate 5-semialdehyde:NAD+ oxidoreductase (rxn03422), EC 1.2.1.-, 1.2.1.71
   H2O + NAD + N-Succinyl-L-glutamate 5-semialdehyde <-> 2 H+ + NADH + N-Succinyl-L-glutamate  (cytosol)
   Genes: peg_2964

16. trans-4-Hydroxy-L-proline:NAD+ oxidoreductase (rxn02359), EC 1.5.-.-
   FAD + trans-4-Hydroxy-L-proline <-> FADH2 + 3-Hydroxy-L-1-pyrroline-5-carboxylate  (cytosol)
   Genes: peg_1848

17. trans-4-Hydroxy-L-proline 2-epimerase (rxn02360), EC 5.1.1.8
   trans-4-Hydroxy-L-proline <-> cis-4-Hydroxy-D-proline  (cytosol)
   Genes: peg_2124

18. cis-4-Hydroxy-D-proline:oxygen oxidoreductase (deaminating) (rxn02946), EC 1.4.3.3
   cis-4-Hydroxy-D-proline + O2 -> H2O2 + 1-Pyrroline-4-hydroxy-2-carboxylate  (cytosol)
   Genes: peg_2123

19. 1-Pyrroline-4-hydroxy-2-carboxylate aminohydrolase (decyclizing) (rxn01635), EC 3.5.4.22
   H+ + H2O + 1-Pyrroline-4-hydroxy-2-carboxylate <-> NH3 + 2,5-Dioxopentanoate  (cytosol)
   Genes: peg_2126

20. succinyl-CoA:L-arginine N2-succinyltransferase (rxn00601), EC 2.3.1.109
   Succinyl-CoA + L-Arginine -> H+ + CoA + N2-Succinyl-L-arginine  (cytosol)
   Genes: peg_2965

21. N2-succinyl-L-arginine iminohydrolase (decarboxylating) (rxn02927), EC 2.6.1.69, 3.5.3.23
   2 H+ + 2 H2O + N2-Succinyl-L-arginine -> 2 NH3 + N2-Succinyl-L-ornithine + CO2  (cytosol)
   Genes: peg_2963

22. L-Arginine carboxy-lyase (rxn00405), EC 4.1.1.19
   H+ + L-Arginine -> Agmatine + CO2  (cytosol)
   Genes: peg_3165 or peg_3513

23. Agmatine amidinohydrolase (rxn00858), EC 3.5.3.11
   Agmatine + H2O <-> Urea + Putrescine  (cytosol)
   Genes: peg_3512

24. N2-Acetyl-L-ornithine amidohydrolase (rxn00469), EC 3.5.1.14, 3.5.1.16
   H2O + N-Acetylornithine <-> Ornithine + Acetate  (cytosol)
   Genes: peg_4530

25. Carbamoyl-phosphate:L-ornithine carbamoyltransferase (rxn01019), EC 2.1.3.3
   Ornithine + Carbamoylphosphate -> 2 H+ + Citrulline + Phosphate  (cytosol)
   Genes: peg_4279

26. L-Ornithine ammonia-lyase(cyclizing) (rxn00471), EC 4.3.1.12
   Ornithine -> H+ + NH3 + L-Proline  (cytosol)
   Genes: peg_2901

27. Urea-1-carboxylate amidohydrolase (rxn00002), EC 3.5.1.54
   3 H+ + H2O + Allophanate -> 2 NH3 + 2 CO2  (cytosol)
   Genes: peg_4104

28. D-Proline:oxygen oxidoreductase (deaminating) (rxn02071), EC 1.4.3.3
   D-Proline + O2 -> 1-Pyrroline-2-carboxylate + H2O2  (cytosol)
   Genes: peg_2123

Genes: peg_1115, peg_2126, peg_371, peg_450, peg_2966, peg_2963, peg_135, peg_2219, peg_2123, peg_2964, peg_1178, peg_1848, peg_4279, peg_613, peg_1179, peg_2124, peg_4528, peg_3512, peg_2965, peg_3165, peg_3513, peg_2962, peg_4529, peg_2901, peg_4530, peg_4104